# De Novo Triacylglycerol Biosynthesis TG(18:1(9Z)/22:5(4Z,7Z,10Z,13Z,16Z)/18:3(9Z,12Z,15Z)) (SMP0022458, PW023333)

Organism: Homo sapiens
Category: Metabolic

## Summary
A triglyceride (TG, triacylglycerol, TAG, or triacylglyceride) is an ester derived from glycerol and three fatty acids. Triglycerides are the main constituents of body fat in humans and other animals, as well as vegetable fat. They are also present in the blood to enable the bidirectional transference of adipose fat and blood glucose from the liver, and are a major component of human skin oils. (Wikipedia) De novo biosynthesis of triglycerides is also known as the phosphatidic acid pathway, and it is mainly associated with the liver and adipose tissue. All membrane-localized enzymes are coloured dark green in the image. First, dihydroxyacetone phosphate (or glycerone phosphate) from glycolysis is used by the cytosolic enzyme glycerol-3-phosphate dehydrogenase [NAD(+)] to synthesize sn-glycerol 3-phosphate. Second, the mitochondrial outer membrane enzyme glycerol-3-phosphate acyltransferase esterifies an acyl-group to the sn-1 position of sn-glycerol 3-phosphate to form 1-acyl-sn-glycerol 3-phosphate (lysophosphatidic acid or LPA). The next three steps are localized to the endoplasmic reticulum membrane. The enzyme 1-acyl-sn-glycerol-3-phosphate acyltransferase converts LPA into phosphatidic acid (1,2-diacyl-sn-glycerol 3-phosphate) by esterifying an acyl-group to the sn-2 position of the glycerol backbone. Next, magnesium-dependent phosphatidate phosphatase catalyzes the conversion of phosphatidic acid into diacylglycerol. Last, the enzyme diacylglycerol O-acyltransferase synthesizes triacylglycerol from diacylglycerol and a fatty acyl-CoA.

## Proteins
Glycerol-3-phosphate acyltransferase 1, mitochondrial (GPAM, Q9HCL2); Glycerol-3-phosphate dehydrogenase [NAD(+)], cytoplasmic (GPD1, P21695); 1-acyl-sn-glycerol-3-phosphate acyltransferase alpha (AGPAT1, Q99943); Diacylglycerol O-acyltransferase 1 (DGAT1, O75907); Phosphatidate phosphatase LPIN1 (LPIN1, Q14693)

## Metabolites
Coenzyme A; DG(18:1(9Z)/22:5(4Z,7Z,10Z,13Z,16Z)/0:0); Dihydroxyacetone phosphate; Glycerol 3-phosphate; Hydrogen Ion; LPA(18:1(9Z)/0:0); NAD; NADH; Oleoyl-CoA; Osbondoyl-CoA; PA(18:1(9Z)/22:5(4Z,7Z,10Z,13Z,16Z)); Phosphate; TG(18:1(9Z)/22:5(4Z,7Z,10Z,13Z,16Z)/18:3(9Z,12Z,15Z)); Water; alpha-Linolenoyl-CoA

## Reactions
1. NADH + Dihydroxyacetone phosphate + Hydrogen Ion => NAD + Glycerol 3-phosphate; catalyst: Glycerol-3-phosphate dehydrogenase [NAD(+)], cytoplasmic (GPD1)
2. Oleoyl-CoA + Glycerol 3-phosphate => Coenzyme A + LPA(18:1(9Z)/0:0); catalyst: Glycerol-3-phosphate acyltransferase 1, mitochondrial (GPAM)
3. Osbondoyl-CoA + LPA(18:1(9Z)/0:0) => Coenzyme A + PA(18:1(9Z)/22:5(4Z,7Z,10Z,13Z,16Z)); catalyst: 1-acyl-sn-glycerol-3-phosphate acyltransferase alpha (AGPAT1)
4. Water + PA(18:1(9Z)/22:5(4Z,7Z,10Z,13Z,16Z)) => DG(18:1(9Z)/22:5(4Z,7Z,10Z,13Z,16Z)/0:0) + Phosphate; catalyst: Phosphatidate phosphatase LPIN1 (LPIN1)
5. alpha-Linolenoyl-CoA + DG(18:1(9Z)/22:5(4Z,7Z,10Z,13Z,16Z)/0:0) => Coenzyme A + TG(18:1(9Z)/22:5(4Z,7Z,10Z,13Z,16Z)/18:3(9Z,12Z,15Z)); catalyst: Diacylglycerol O-acyltransferase 1 (DGAT1)

## Linked pathways
Glycolysis via Dihydroxyacetone phosphate

## References
PMID 18238778, PMID 21873652, PMID 16214399, PMID 8944226, PMID 24549054, PMID 7772607, PMID 14702039, PMID 17974005